AGORA2 Porphyromonadaceae nov ERR2221202: Cell wall biosynthesis
Organism: Porphyromonadaceae nov ERR2221202
25 reactions and 13 genes.
Reactions are grouped by the subsystem they have in other AGORA2 strains.

1. glucosamine-1-phosphate N-acetyltransferase (G1PACT), EC 2.3.1.157
   Acetyl-CoA + D-Glucosamine 1-phosphate => N-Acetyl-D-glucosamine 1-phosphate + CoA + H+  (cytoplasm)

2. phosphoglucosamine mutase (PGAMT), EC 5.4.2.10
   D-Glucosamine 1-phosphate <=> D-Glucosamine 6-phosphate  (cytoplasm)
   Genes: ERR2221202.contigs.RAST.CDS.2364

3. DTDP-4-Dehydrorhamnose 3, 5-Epimerase (TDPDRE), EC 5.1.3.13
   dTDP-4-dehydro-6-deoxy-alpha-D-glucose(2-) => dTDP-4-dehydro-6-deoxy-L-mannose(2-)  (cytoplasm)
   Genes: ERR2221202.contigs.RAST.CDS.297

4. myristoyl-lipoteichoic acid synthesis (n=24), linked, N-acetylglucosamine substituted (TECA5S140), EC 2.7.8.-
   Myristoyllipoteichoic acid (n=24), linked, unsubstituted + 24 UDP-N-acetyl-alpha-D-glucosamine(2-) <=> 24 H+ + Myristoyllipoteichoic acid (n=24), linked, N-acetyl-D-glucosamine + 24 UDP  (cytoplasm)
   Genes: ERR2221202.contigs.RAST.CDS.2800 or ERR2221202.contigs.RAST.CDS.316

5. palmitoyl-lipoteichoic acid synthesis (n=24), linked, N-acetylglucosamine substituted (TECA5S160), EC 2.7.8.-
   Palmitoyllipoteichoic acid (n=24), linked, unsubstituted + 24 UDP-N-acetyl-alpha-D-glucosamine(2-) <=> 24 H+ + Palmitoyllipoteichoic acid (n=24), linked, N-acetyl-D-glucosamine + 24 UDP  (cytoplasm)
   Genes: ERR2221202.contigs.RAST.CDS.2800 or ERR2221202.contigs.RAST.CDS.316

6. stearoyl-lipoteichoic acid synthesis (n=24), linked, N-acetylglucosamine substituted (TECA5S180), EC 2.7.8.-
   Stearoyllipoteichoic acid (n=24), linked, unsubstituted + 24 UDP-N-acetyl-alpha-D-glucosamine(2-) <=> 24 H+ + Stearoyllipoteichoic acid (n=24), linked, N-acetyl-D-glucosamine + 24 UDP  (cytoplasm)
   Genes: ERR2221202.contigs.RAST.CDS.2800 or ERR2221202.contigs.RAST.CDS.316

7. anteisopentadecanoyl-lipoteichoic acid synthesis (n=24), linked, N-acetylglucosamine substituted (TECA5SAI15), EC 2.7.8.-
   Anteisopentadecanoyllipoteichoic acid (n=24), linked, unsubstituted + 24 UDP-N-acetyl-alpha-D-glucosamine(2-) <=> Anteisopentadecanoyllipoteichoic acid (n=24), linked, N-acetyl-D-glucosamine + 24 H+ + 24 UDP  (cytoplasm)
   Genes: ERR2221202.contigs.RAST.CDS.2800 or ERR2221202.contigs.RAST.CDS.316

8. anteisoheptadecanoyl-lipoteichoic acid synthesis (n=24), linked, N-acetylglucosamine substituted (TECA5SAI17), EC 2.7.8.-
   Anteisoheptadecanoyllipoteichoic acid (n=24), linked, unsubstituted + 24 UDP-N-acetyl-alpha-D-glucosamine(2-) <=> Anteisoheptadecanoyllipoteichoic acid (n=24), linked, N-acetyl-D-glucosamine + 24 H+ + 24 UDP  (cytoplasm)
   Genes: ERR2221202.contigs.RAST.CDS.316 or ERR2221202.contigs.RAST.CDS.2800

9. isotetradecanoyl-lipoteichoic acid synthesis (n=24), linked, N-acetylglucosamine substituted (TECA5SI14), EC 2.7.8.-
   Isotetradecanoyllipoteichoic acid (n=24), linked, unsubstituted + 24 UDP-N-acetyl-alpha-D-glucosamine(2-) <=> 24 H+ + Isotetradecanoyllipoteichoic acid (n=24), linked, N-acetyl-D-glucosamine + 24 UDP  (cytoplasm)
   Genes: ERR2221202.contigs.RAST.CDS.2800 or ERR2221202.contigs.RAST.CDS.316

10. isopentadecanoyl-lipoteichoic acid synthesis (n=24), linked, N-acetylglucosamine substituted (TECA5SI15), EC 2.7.8.-
   Isopentadecanoyllipoteichoic acid (n=24), linked, unsubstituted + 24 UDP-N-acetyl-alpha-D-glucosamine(2-) <=> 24 H+ + Isopentadecanoyllipoteichoic acid (n=24), linked, N-acetyl-D-glucosamine + 24 UDP  (cytoplasm)
   Genes: ERR2221202.contigs.RAST.CDS.316 or ERR2221202.contigs.RAST.CDS.2800

11. isohexadecanoyl-lipoteichoic acid synthesis (n=24), linked, N-acetylglucosamine substituted (TECA5SI16), EC 2.7.8.-
   Isohexadecanoyllipoteichoic acid (n=24), linked, unsubstituted + 24 UDP-N-acetyl-alpha-D-glucosamine(2-) <=> 24 H+ + Isohexadecanoyllipoteichoic acid (n=24), linked, N-acetyl-D-glucosamine + 24 UDP  (cytoplasm)
   Genes: ERR2221202.contigs.RAST.CDS.316 or ERR2221202.contigs.RAST.CDS.2800

12. isoheptadecanoyl-lipoteichoic acid synthesis (n=24), linked, N-acetylglucosamine substituted (TECA5SI17), EC 2.7.8.-
   Isoheptadecanoyllipoteichoic acid (n=24), linked, unsubstituted + 24 UDP-N-acetyl-alpha-D-glucosamine(2-) <=> 24 H+ + Isoheptadecanoyllipoteichoic acid (n=24), linked, N-acetyl-D-glucosamine + 24 UDP  (cytoplasm)
   Genes: ERR2221202.contigs.RAST.CDS.316 or ERR2221202.contigs.RAST.CDS.2800

13. UDP-N-acetylenolpyruvoylglucosamine reductase (UAPGR), EC 1.1.1.158
   H+ + NADPH + UDP-N-acetyl-3-O-(1-carboxyvinyl)-D-glucosamine => NADP+ + UDP-N-acetylmuramate  (cytoplasm)
   Genes: ERR2221202.contigs.RAST.CDS.2438

14. UDP-N-acetylmuramoyl-L-alanine synthetase (UAMAS), EC 6.3.2.8
   L-alanine + ATP + UDP-N-acetylmuramate => ADP + H+ + phosphate + UDP-N-acetylmuramoyl-L-alanine  (cytoplasm)
   Genes: ERR2221202.contigs.RAST.CDS.878

15. UDP-N-acetylmuramoyl-L-alanyl-D-glutamate synthetase (UAMAGS), EC 6.3.2.9
   ATP + D-Glutamate + UDP-N-acetylmuramoyl-L-alanine => ADP + H+ + phosphate + UDP-N-acetylmuramoyl-L-alanyl-D-glutamate  (cytoplasm)
   Genes: ERR2221202.contigs.RAST.CDS.875

16. UDP-N-acetylmuramoyl-L-alanyl-D-glutamyl-meso-2,6-diaminopimelate synthetase (UAAGDS), EC 6.3.2.13
   meso-2,6-Diaminoheptanedioate + ATP + UDP-N-acetylmuramoyl-L-alanyl-D-glutamate => ADP + H+ + phosphate + UDP-N-acetylmuramoyl-L-alanyl-D-gamma-glutamyl-meso-2,6-diaminopimelate  (cytoplasm)
   Genes: ERR2221202.contigs.RAST.CDS.873

17. UDP-N-acetylmuramoyl-L-alanyl-D-glutamyl-meso-2,6-diaminopimeloyl-D-alanyl-D-alanine synthetase (UGMDDS), EC 6.3.2.15
   D-Alanyl-D-alanine + ATP + UDP-N-acetylmuramoyl-L-alanyl-D-gamma-glutamyl-meso-2,6-diaminopimelate => ADP + H+ + phosphate + UDP-N-acetylmuramoyl-L-alanyl-D-glutamyl-meso-2,6-diaminopimeloyl-D-alanyl-D-alanine  (cytoplasm)

18. phospho-N-acetylmuramoyl-pentapeptide-transferase (meso-2,6-diaminopimelate) (PAPPT3), EC 2.7.8.13
   Undecaprenyl phosphate + UDP-N-acetylmuramoyl-L-alanyl-D-glutamyl-meso-2,6-diaminopimeloyl-D-alanyl-D-alanine => Undecaprenyl-diphospho-N-acetylmuramoyl-L-alanyl-D-glutamyl-meso-2,6-diaminopimeloyl-D-alanyl-D-alanine + UMP  (cytoplasm)
   Genes: ERR2221202.contigs.RAST.CDS.874

19. UDP-N-acetylglucosamine-N-acetylmuramyl-(pentapeptide)pyrophosphoryl-undecaprenol N-acetylglucosamine transferase (UAGPT3), EC 2.4.1.227
   UDP-N-acetyl-alpha-D-glucosamine(2-) + Undecaprenyl-diphospho-N-acetylmuramoyl-L-alanyl-D-glutamyl-meso-2,6-diaminopimeloyl-D-alanyl-D-alanine => H+ + Undecaprenyl-diphospho-N-acetylmuramoyl-(N-acetylglucosamine)-L-ala-D-glu-meso-2,6-diaminopimeloyl-D-ala-D-ala + UDP  (cytoplasm)
   Genes: ERR2221202.contigs.RAST.CDS.877

20. Peptidoglycan subunit synthesis (PEPGLY)
   Peptidoglycan polymer (n-1 subunits) + H+ + Undecaprenyl-diphospho-N-acetylmuramoyl-(N-acetylglucosamine)-L-ala-D-glu-meso-2,6-diaminopimeloyl-D-ala-D-ala => Peptidoglycan polymer (n subunits) + CO2 + Undecaprenyl diphosphate  (cytoplasm)

21. undecaprenyl-diphosphatase (UDCPDP), EC 3.6.1.27
   H2O + Undecaprenyl diphosphate => H+ + phosphate + Undecaprenyl phosphate  (cytoplasm)
   Genes: ERR2221202.contigs.RAST.CDS.718

22. UDP-N-acetylglucosamine:undecaprenylphosphate N-acetylglucosamine -1-phosphate transferase (ACGAMT), EC 2.7.8.33
   UDP-N-acetyl-alpha-D-glucosamine(2-) + Undecaprenyl phosphate => UMP + Undecaprenyl diphospho N-acetyl-glucosamine  (cytoplasm)
   Genes: ERR2221202.contigs.RAST.CDS.2800 or ERR2221202.contigs.RAST.CDS.316

23. phospho-N-acetylmuramoyl-pentapeptide-transferase (gamma-glutamate) (PAPPT2), EC 2.7.8.13
   UDP-N-acetylmuramoyl-L-alanyl-gamma-D-glutamyl-L-lysyl-D-alanyl-D-alanine + Undecaprenyl phosphate => Undecaprenyl-diphospho-N-acetylmuramoyl-L-alanyl-gamma-D-glutamyl-L-lysyl-D-alanyl-D-alanine + UMP  (cytoplasm)
   Genes: ERR2221202.contigs.RAST.CDS.874

24. UDP-N-acetylglucosamine-N-acetylmuramyl-(pentapeptide)pyrophosphoryl-undecaprenol N-acetylglucosamine transferase (UAGPT2), EC 2.4.1.227
   Undecaprenyl-diphospho-N-acetylmuramoyl-L-alanyl-gamma-D-glutamyl-L-lysyl-D-alanyl-D-alanine + UDP-N-acetyl-alpha-D-glucosamine(2-) => H+ + Undecaprenyl-diphospho-N-acetylmuramoyl-(N-acetylglucosamine)-L-alanyl-gamma-D-glutamyl-L-lysyl-D-alanyl-D-alanine + UDP  (cytoplasm)
   Genes: ERR2221202.contigs.RAST.CDS.877

25. Undecaprenyl diphosphate synthase (UDCPDPS), EC 2.5.1.31
   Farnesyl diphosphate + 8 Isopentenyl diphosphate => 8 Diphosphate + Undecaprenyl diphosphate  (cytoplasm)
   Genes: ERR2221202.contigs.RAST.CDS.947 or ERR2221202.contigs.RAST.CDS.1170

Genes: ERR2221202.contigs.RAST.CDS.2800, ERR2221202.contigs.RAST.CDS.316, ERR2221202.contigs.RAST.CDS.874, ERR2221202.contigs.RAST.CDS.2364, ERR2221202.contigs.RAST.CDS.297, ERR2221202.contigs.RAST.CDS.873, ERR2221202.contigs.RAST.CDS.877, ERR2221202.contigs.RAST.CDS.875, ERR2221202.contigs.RAST.CDS.878, ERR2221202.contigs.RAST.CDS.2438, ERR2221202.contigs.RAST.CDS.718, ERR2221202.contigs.RAST.CDS.947, ERR2221202.contigs.RAST.CDS.1170